One subsystem of AGORA2 Escherichia coli TW14301, a genome-scale metabolic model of Escherichia coli TW14301, version 2.01: 25 reactions and 24 genes.

1. 3-hydroxycinnamate hydroxylase, EC 1.14.13.-
   3-hydroxycinnamic acid + H+ + NADH + O2 => 2,3-dihydroxicinnamic acid + H2O + NAD+  (cytosol)
   Genes: ECTW14301_RS22255

2. 3-(3-hydroxy-phenyl)propionate hydroxylase, EC 1.14.13.-
   3-(3-hydroxy-phenyl)propionate + H+ + NADH + O2 => 3-(2,3-Dihydroxyphenyl)propanoate + H2O + NAD+  (cytosol)
   Genes: ECTW14301_RS22255

3. Cinnamate dioxygenase, EC 1.14.12.19, 1.14.12.-
   trans-Cinnamate + H+ + NADH + O2 => cis-3-(3-carboxyethenyl)-3,5-cyclohexadiene-1,2-diol + NAD+  (cytosol)
   Genes: ECTW14301_RS09295 or ECTW14301_RS09290

4. 2,3-dihydroxycinnamate dehydrogenase, EC 1.3.1.87
   cis-3-(3-carboxyethenyl)-3,5-cyclohexadiene-1,2-diol + NAD+ => 2,3-dihydroxicinnamic acid + H+ + NADH  (cytosol)
   Genes: ECTW14301_RS09280

5. 3-deoxy-D-arabino-heptulosonate 7-phosphate synthetase, EC 4.1.2.15
   D-Erythrose 4-phosphate + H2O + Phosphoenolpyruvate => 2-Dehydro-3-deoxy-D-arabino-heptonate 7-phosphate + phosphate  (cytosol)
   Genes: unknown genes and (ECTW14301_RS20380 or ECTW14301_RS09010 or ECTW14301_RS13990)

6. 3-dehydroquinate synthase, EC 4.2.3.4
   2-Dehydro-3-deoxy-D-arabino-heptonate 7-phosphate => 3-Dehydroquinate + phosphate  (cytosol)
   Genes: ECTW14301_RS05410

7. 3-dehydroquinate dehydratase, irreversible, EC 4.2.1.10
   3-Dehydroquinate => 3-Dehydroshikimate + H2O  (cytosol)
   Genes: ECTW14301_RS14050

8. shikimate dehydrogenase, EC 1.1.1.25
   3-Dehydroshikimate + H+ + NADPH <=> NADP+ + Shikimate  (cytosol)
   Genes: ECTW14301_RS05835 or ECTW14301_RS14055

9. shikimate kinase, EC 2.7.1.71
   ATP + Shikimate => ADP + H+ + Shikimate 5-phosphate  (cytosol)
   Genes: 1005526.3.4060_1.peg

10. 3-phosphoshikimate 1-carboxyvinyltransferase, EC 2.5.1.19
   Phosphoenolpyruvate + Shikimate 5-phosphate <=> 5-O-(1-Carboxyvinyl)-3-phosphoshikimate + phosphate  (cytosol)
   Genes: 1005526.3.1076_6.peg

11. chorismate synthase, EC 4.2.3.5
   5-O-(1-Carboxyvinyl)-3-phosphoshikimate => chorismate + phosphate  (cytosol)
   Genes: 1005526.3.3021.peg

12. chorismate mutase, EC 5.4.99.5
   chorismate => Prephenate  (cytosol)
   Genes: 1005526.3.3281_10_13.peg or 1005526.3.3282_10_23.peg

13. L-arogenate:2-oxoglutarate aminotransferase, EC 2.6.1.57
   L-Arogenate + Oxaloacetate <=> L-aspartate + Prephenate  (cytosol)
   Genes: 1005526.3.1096_16_21.peg or 1005526.3.1096_16_21.peg or 1005526.3.2628_20.peg or 1005526.3.4840_16.peg

14. prephenate dehydratase, EC 4.2.1.51
   H+ + Prephenate => CO2 + H2O + keto-phenylpyruvate  (cytosol)
   Genes: 1005526.3.3281_10_13.peg

15. Phenylalanine Transaminase, EC 2.6.1.1, 2.6.1.42, 2.6.1.5, 2.6.1.57, 2.6.1.58, 2.6.1.9
   2-Oxoglutarate + L-phenylalanine <=> L-glutamate + keto-phenylpyruvate  (cytosol)
   Genes: 1005526.3.1096_16_21.peg or 1005526.3.1096_16_21.peg or 1005526.3.2628_20.peg or 1005526.3.4840_16.peg

16. 2-hydroxy-6-ketonona-2,4-dienedioic acid hydrolase, EC 3.7.1.-
   H2O + 2-Hydroxy-6-oxonona-2,4-diene-1,9-dioate => H+ + 2-Oxopent-4-enoate + Succinate  (cytosol)
   Genes: ECTW14301_RS22245

17. 2-oxopent-4-enoate hydratase, EC 4.2.1.80
   H2O + 2-Oxopent-4-enoate => 4-Hydroxy-2-oxopentanoate  (cytosol)
   Genes: ECTW14301_RS22240

18. 4-hydroxy-2-oxopentanoate aldolase, EC 4.1.3.39
   4-Hydroxy-2-oxopentanoate => Acetaldehyde + Pyruvate  (cytosol)
   Genes: ECTW14301_RS22230

19. 2-hydroxy-6-ketononotrienedioate hydrolase, EC 3.7.1.14
   H2O + 2-hydroxy-6-ketononatrienedioate => Fumarate + H+ + 2-Oxopent-4-enoate  (cytosol)
   Genes: ECTW14301_RS22245

20. Melilotate 3-monooxygenase, EC 1.14.13.4
   H+ + Melilotate + NADH + O2 => 3-(2,3-Dihydroxyphenyl)propanoate + H2O + NAD+  (cytosol)
   Genes: ECTW14301_RS22255

21. Phenylacetate Coenzyme A Ligase, EC 6.2.1.30
   ATP + CoA + phenylacetate => AMP + phenylacetyl-CoA(4-) + Diphosphate  (cytosol)

22. predicted multicomponent oxygenase/reductase subunit for phenylacetic acid degradation, EC 1.14.13.149
   H2O + O2 + phenylacetyl-CoA(4-) => cis-dihydrodiol derivative of phenylacetyl-CoA  (cytosol)

23. Beta-ketoadipyl-CoA thiolase, EC 2.3.1.16
   CoA + cis-dihydrodiol derivative of phenylacetyl-CoA + H2O => Acetyl-CoA + 3-hydroxyadipyl-CoA  (cytosol)

24. Phenylpropanoate Dioxygenase, EC 1.14.12.19
   H+ + NADH + O2 + Phenylpropanoate => cis-3-(3-carboxyethyl)-3,5-cyclohexadiene-1,2-diol + NAD+  (cytosol)
   Genes: ECTW14301_RS09295 or ECTW14301_RS09290 or (ECTW14301_RS09275 and ECTW14301_RS09285)

25. 2,3-dihydroxyphenylpropionate dehydrogenase, EC 1.3.1.87
   cis-3-(3-carboxyethyl)-3,5-cyclohexadiene-1,2-diol + NAD+ => 3-(2,3-Dihydroxyphenyl)propanoate + H+ + NADH  (cytosol)
   Genes: ECTW14301_RS09280

Subsystem: Phenylalanine metabolism